Polyprenyl Metabolism in an organism or community that the file does not name
Subsystem of SRR9206155.asm1 (Gibbons-Lab/2021_microbiome_course_data), a genome-scale metabolic model of an organism or community that the file does not name. It holds 8 reactions and 4 genes.
The model file names no subsystems; reactions are grouped by the subsystem or pathway that their identifiers have in BiGG, VMH, KEGG or MetaCyc, so a group may be only a fragment of its pathway.

1. HMEDS
   2-C-methyl-D-erythritol 2,4-cyclodiphosphate + 2 Reduced ferredoxin → 2 Oxidized ferredoxin + H2O + Hmbpp c  (cytosol)
   Genes: k141_29_2

2. HMEDR
   2 H+ + Hmbpp c + NADH → H2O + Isopentenyl diphosphate + NAD+  (cytosol)
   Genes: k141_126_228

3. DCPDPS
   Farnesyl diphosphate + 7 Isopentenyl diphosphate → (E,E,E,E,E,E,E,Z,Z) Decaprenyl diphosphate + 7 Diphosphate  (cytosol)

4. UDPDPS2
   (E,E,E,E,E,E,E,Z,Z) Decaprenyl diphosphate + Isopentenyl diphosphate + H+ → Diphosphate + Undecaprenyl diphosphate  (cytosol)
   Genes: k141_119_26

5. Decaprenyl synthase, EC 2.5.1.91
   Farnesyl diphosphate + 7 Isopentenyl diphosphate → All trans Decaprenyl diphosphate + 7 Diphosphate  (cytosol)
   Genes: k141_119_26 or k141_31_6

6. Undecaprenyl-diphosphate synthase
   All trans Decaprenyl diphosphate + Isopentenyl diphosphate + H+ → Diphosphate + Undecaprenyl diphosphate  (cytosol)
   Genes: k141_119_26

7. IPDPUDCT
   Geranylgeranyl diphosphate + 7 Isopentenyl diphosphate + H+ → 7 Diphosphate + Undecaprenyl diphosphate  (cytosol)
   Genes: k141_119_26

8. 2C-methyl-D-erythritol 2,4 cyclodiphosphate dehydratase
   2-C-methyl-D-erythritol 2,4-cyclodiphosphate + H+ → 1-hydroxy-2-methyl-2-(E)-butenyl 4-diphosphate + H2O  (cytosol)
   Genes: k141_29_2

Genes: k141_119_26, k141_31_6, k141_126_228, k141_29_2